Pathway: Biosynthesis of cofactors - Sinorhizobium numidicum (part 2 of 2)
KEGG pathway enu01240
Organism: Sinorhizobium numidicum (Prokaryotes > Bacteria > Alphaproteobacteria > Sinorhizobium)
Genes are placed on KEGG's reference pathway by orthology. The organism may not use every step.

[Riboflavin biosynthesis, plants and bacteria, GTP => riboflavin/FMN/FAD (module M00125, partly present)]
(6) 5-Amino-6-(1-D-ribitylamino)uracil + L-3,4-Dihydroxybutan-2-one 4-phosphate => 6,7-Dimethyl-8-(D-ribityl)lumazine. 5-Amino-6-(1-D-ribitylamino)uracil + L-3,4-Dihydroxybutan-2-one 4-phosphate <=> 6,7-Dimethyl-8-(D-ribityl)lumazine + 2 H2O + Orthophosphate (R04457, EC 2.5.1.78). Catalysed by 6,7-dimethyl-8-ribityllumazine synthase: ribH (PYH37_003453), PYH37_004692.
(7) 6,7-Dimethyl-8-(D-ribityl)lumazine => Riboflavin. 2 6,7-Dimethyl-8-(D-ribityl)lumazine <=> Riboflavin + 5-Amino-6-(1-D-ribitylamino)uracil (R00066, EC 2.5.1.9). Catalysed by riboflavin synthase: PYH37_003448.
(8) Riboflavin => FMN. ATP + Riboflavin <=> ADP + FMN (R00549, EC 2.7.1.26). Catalysed by riboflavin kinase / FMN adenylyltransferase: PYH37_003007.
(9) FMN => FAD. ATP + FMN <=> Diphosphate + FAD (R00161, EC 2.7.7.2). Catalysed by riboflavin kinase / FMN adenylyltransferase: PYH37_003007.

[Pimeloyl-ACP biosynthesis, BioC-BioH pathway, malonyl-ACP => pimeloyl-ACP (module M00572, partly present)]
(1) Malonyl-[acyl-carrier protein] => Malonyl-[acp] methyl ester. Reaction R09543. No gene is listed for this step.
(2) Malonyl-[acp] methyl ester => 3-Ketoglutaryl-[acp] methyl ester. Malonyl-[acp] methyl ester + Malonyl-[acyl-carrier protein] <=> 3-Ketoglutaryl-[acp] methyl ester + CO2 + Acyl-carrier protein (R10115, EC 2.3.1.179, 2.3.1.41). Catalysed by 3-oxoacyl-[acyl-carrier-protein] synthase I: fabB (PYH37_002428); 3-oxoacyl-[acyl-carrier-protein] synthase II: fabF (PYH37_000782), fabF (PYH37_003382), PYH37_004331, PYH37_004332.
(3) 3-Ketoglutaryl-[acp] methyl ester => 3-Hydroxyglutaryl-[acp] methyl ester. 3-Ketoglutaryl-[acp] methyl ester + NADPH + H+ <=> 3-Hydroxyglutaryl-[acp] methyl ester + NADP+ (R10116, EC 1.1.1.100). Catalysed by 3-oxoacyl-[acyl-carrier protein] reductase: PYH37_002563, fabG (PYH37_003380), PYH37_005560, fabG (PYH37_005879).
(4) 3-Hydroxyglutaryl-[acp] methyl ester => Enoylglutaryl-[acp] methyl ester. 3-Hydroxyglutaryl-[acp] methyl ester <=> Enoylglutaryl-[acp] methyl ester + H2O (R10117, EC 4.2.1.59). Catalysed by 3-hydroxyacyl-[acyl-carrier-protein] dehydratase: fabZ (PYH37_003753), PYH37_004333.
(5) Enoylglutaryl-[acp] methyl ester => Glutaryl-[acp] methyl ester. Enoylglutaryl-[acp] methyl ester + NADPH + H+ <=> Glutaryl-[acp] methyl ester + NADP+ (R10118, EC 1.3.1.10). Catalysed by enoyl-[acyl-carrier protein] reductase I: fabI (PYH37_002427), fabI (PYH37_003110).
(6) Glutaryl-[acp] methyl ester => 3-Ketopimeloyl-[acp] methyl ester. Glutaryl-[acp] methyl ester + Malonyl-[acyl-carrier protein] <=> 3-Ketopimeloyl-[acp] methyl ester + CO2 + Acyl-carrier protein (R10119, EC 2.3.1.179, 2.3.1.41). Catalysed by 3-oxoacyl-[acyl-carrier-protein] synthase I: fabB; 3-oxoacyl-[acyl-carrier-protein] synthase II: fabF, PYH37_004331, PYH37_004332.
(7) 3-Ketopimeloyl-[acp] methyl ester => 3-Hydroxypimeloyl-[acp] methyl ester. 3-Ketopimeloyl-[acp] methyl ester + NADPH + H+ <=> 3-Hydroxypimeloyl-[acp] methyl ester + NADP+ (R10120, EC 1.1.1.100). Catalysed by 3-oxoacyl-[acyl-carrier protein] reductase: PYH37_002563, fabG, PYH37_005560.
(8) 3-Hydroxypimeloyl-[acp] methyl ester => Enoylpimeloyl-[acp] methyl ester. 3-Hydroxypimeloyl-[acp] methyl ester <=> Enoylpimeloyl-[acp] methyl ester + H2O (R10121, EC 4.2.1.59). Catalysed by 3-hydroxyacyl-[acyl-carrier-protein] dehydratase: fabZ, PYH37_004333.
(9) Enoylpimeloyl-[acp] methyl ester => Pimeloyl-[acyl-carrier protein] methyl ester. Enoylpimeloyl-[acp] methyl ester + NADPH + H+ <=> Pimeloyl-[acyl-carrier protein] methyl ester + NADP+ (R10122, EC 1.3.1.10). Catalysed by enoyl-[acyl-carrier protein] reductase I: fabI.
(10) Pimeloyl-[acyl-carrier protein] methyl ester => Pimeloyl-[acyl-carrier protein]. Reaction R09725. No gene is listed for this step.

[De novo pyrimidine biosynthesis, glutamine (+ PRPP) => UMP (module M00051, partly present)]
(1) L-Glutamine => Carbamoyl phosphate. 2 ATP + L-Glutamine + HCO3- + H2O <=> 2 ADP + Orthophosphate + L-Glutamate + Carbamoyl phosphate (R00575, EC 6.3.5.5). Catalysed by carbamoyl-phosphate synthase large subunit: PYH37_001063, carB (PYH37_004092); carbamoyl-phosphate synthase small subunit: carA (PYH37_004790).
(2) Carbamoyl phosphate => N-Carbamoyl-L-aspartate. Carbamoyl phosphate + L-Aspartate <=> Orthophosphate + N-Carbamoyl-L-aspartate (R01397, EC 2.1.3.2). Catalysed by aspartate carbamoyltransferase catalytic subunit: PYH37_003549.
(3) N-Carbamoyl-L-aspartate => (S)-Dihydroorotate. (S)-Dihydroorotate + H2O <=> N-Carbamoyl-L-aspartate (R01993, EC 3.5.2.3). Catalysed by dihydroorotase: pyrC (PYH37_002694), PYH37_003548.
(4) (S)-Dihydroorotate => Orotate. (S)-Dihydroorotate + Quinone <=> Orotate + Hydroquinone (R01868, EC 1.3.5.2). Catalysed by dihydroorotate dehydrogenase: PYH37_002754.
(5) Orotate + 5-Phospho-alpha-D-ribose 1-diphosphate => Orotidine 5'-phosphate. Orotidine 5'-phosphate + Diphosphate <=> Orotate + 5-Phospho-alpha-D-ribose 1-diphosphate (R01870, EC 2.4.2.10). Catalysed by orotate phosphoribosyltransferase: PYH37_002695.
(6) Orotidine 5'-phosphate => UMP. Orotidine 5'-phosphate <=> UMP + CO2 (R00965, EC 4.1.1.23). Catalysed by orotidine-5'-phosphate decarboxylase: pyrF (PYH37_002526).

[Ubiquinone biosynthesis, prokaryotes, chorismate (+ polyprenyl-PP) => ubiquinol (module M00117, partly present)]
(1) Chorismate <=> 4-Hydroxybenzoate. Reaction R01302. No gene is listed for this step.
(2) 4-Hydroxybenzoate + all-trans-Polyprenyl diphosphate => 4-Hydroxy-3-polyprenylbenzoate. all-trans-Polyprenyl diphosphate + 4-Hydroxybenzoate <=> 4-Hydroxy-3-polyprenylbenzoate + Diphosphate (R05000, EC 2.5.1.39). Catalysed by 4-hydroxybenzoate polyprenyltransferase: ubiA (PYH37_003074).
(3) 4-Hydroxy-3-polyprenylbenzoate => 2-Polyprenylphenol. Reaction R04985. No gene is listed for this step.
(4) 2-Polyprenylphenol => 2-Polyprenyl-6-hydroxyphenol. Reaction R08768. No gene is listed for this step.
(5) 2-Polyprenyl-6-hydroxyphenol => 2-Polyprenyl-6-methoxyphenol. 2-Polyprenyl-6-hydroxyphenol + S-Adenosyl-L-methionine <=> 2-Polyprenyl-6-methoxyphenol + S-Adenosyl-L-homocysteine (R08769, EC 2.1.1.222). Catalysed by 2-polyprenyl-6-hydroxyphenyl methylase / 3-demethylubiquinone-9 3-methyltransferase: ubiG (PYH37_005115).
(6) 2-Polyprenyl-6-methoxyphenol => 2-Methoxy-6-all-trans-polyprenyl-1,4-benzoquinol. 2-Polyprenyl-6-methoxyphenol + Oxygen <=> 2-Methoxy-6-all-trans-polyprenyl-1,4-benzoquinol + H2O (R12658, EC 1.14.13.-). Catalysed by 2-octaprenyl-6-methoxyphenol hydroxylase: PYH37_003988, PYH37_005672.
(7) 2-Methoxy-6-all-trans-polyprenyl-1,4-benzoquinol => 5-Methoxy-2-methyl-3-(all-trans-polyprenyl)benzene-1,4-diol. S-Adenosyl-L-methionine + 2-Methoxy-6-all-trans-polyprenyl-1,4-benzoquinol <=> S-Adenosyl-L-homocysteine + 5-Methoxy-2-methyl-3-(all-trans-polyprenyl)benzene-1,4-diol (R09737, EC 2.1.1.201). Catalysed by demethylmenaquinone methyltransferase / 2-methoxy-6-polyprenyl-1,4-benzoquinol methylase: ubiE (PYH37_002567).
(8) 5-Methoxy-2-methyl-3-(all-trans-polyprenyl)benzene-1,4-diol => 3-Demethylubiquinol. Reaction R12067. No gene is listed for this step.
(9) 3-Demethylubiquinol => Ubiquinol. S-Adenosyl-L-methionine + 3-Demethylubiquinol <=> S-Adenosyl-L-homocysteine + Ubiquinol (R12657, EC 2.1.1.64). Catalysed by 2-polyprenyl-6-hydroxyphenyl methylase / 3-demethylubiquinone-9 3-methyltransferase: ubiG.

[Pyridoxal phosphate biosynthesis, erythrose-4P => pyridoxal-P (module M00124, partly present)]
(1) D-Erythrose 4-phosphate <=> 4-Phospho-D-erythronate. Reaction R01825. No gene is listed for this step.
(2) 4-Phospho-D-erythronate <=> 2-Oxo-3-hydroxy-4-phosphobutanoate. Reaction R04210. No gene is listed for this step.
(3) 2-Oxo-3-hydroxy-4-phosphobutanoate <=> O-Phospho-4-hydroxy-L-threonine. O-Phospho-4-hydroxy-L-threonine + 2-Oxoglutarate <=> 2-Oxo-3-hydroxy-4-phosphobutanoate + L-Glutamate (R05085, EC 2.6.1.52). Catalysed by phosphoserine aminotransferase: PYH37_005283.
(4) O-Phospho-4-hydroxy-L-threonine => 2-Amino-3-oxo-4-phosphonooxybutyrate. O-Phospho-4-hydroxy-L-threonine + NAD+ <=> 2-Amino-3-oxo-4-phosphonooxybutyrate + NADH + H+ (R05681, EC 1.1.1.262). Catalysed by 4-hydroxythreonine-4-phosphate dehydrogenase: PYH37_001206, pdxA (PYH37_003387).
(5) 2-Amino-3-oxo-4-phosphonooxybutyrate => 3-Amino-2-oxopropyl phosphate. 2-Amino-3-oxo-4-phosphonooxybutyrate <=> 3-Amino-2-oxopropyl phosphate + CO2 (R07406, EC 1.1.1.262). Catalysed by 4-hydroxythreonine-4-phosphate dehydrogenase: PYH37_001206, pdxA.
(6) 3-Amino-2-oxopropyl phosphate => Pyridoxine phosphate. 3-Amino-2-oxopropyl phosphate + 1-Deoxy-D-xylulose 5-phosphate <=> Pyridoxine phosphate + Orthophosphate + 2 H2O (R05838, EC 2.6.99.2). Catalysed by pyridoxine 5-phosphate synthase: PYH37_004540.
(7) Pyridoxine phosphate => Pyridoxal phosphate. Pyridoxine phosphate + Oxygen <=> Hydrogen peroxide + Pyridoxal phosphate (R00278, EC 1.4.3.5). Catalysed by pyridoxamine 5'-phosphate oxidase: pdxH (PYH37_003107).

[Thiamine biosynthesis, prokaryotes, AIR (+ DXP/glycine) => TMP/TPP (module M00895, partly present)]
(1) Sulfur-carrier protein => Adenylyl-[sulfur-carrier protein]. Reaction R07459. No gene is listed for this step.
(2) Adenylyl-[sulfur-carrier protein] => Thiocarboxy-[sulfur-carrier protein]. Reaction R07461. No gene is listed for this step.
(3) New starting compound: Glycine => Iminoglycine. Glycine + Oxygen <=> Iminoglycine + Hydrogen peroxide (R07463, EC 1.4.3.19). Catalysed by glycine oxidase: thiO (PYH37_001815).
(4) 1-Deoxy-D-xylulose 5-phosphate + Iminoglycine + Thiocarboxy-[sulfur-carrier protein] => 2-[(2R,5Z)-2-Carboxy-4-methylthiazol-5(2H)-ylidene]ethyl phosphate. 1-Deoxy-D-xylulose 5-phosphate + Iminoglycine + Thiocarboxy-[sulfur-carrier protein] <=> 2-[(2R,5Z)-2-Carboxy-4-methylthiazol-5(2H)-ylidene]ethyl phosphate + Sulfur-carrier protein + 2 H2O (R10247, EC 2.8.1.10). Catalysed by thiazole synthase: PYH37_001813.
(5) 2-[(2R,5Z)-2-Carboxy-4-methylthiazol-5(2H)-ylidene]ethyl phosphate => 2-(2-Carboxy-4-methylthiazol-5-yl)ethyl phosphate. Reaction R09977. No gene is listed for this step.
(6) New starting compound: Aminoimidazole ribotide => 4-Amino-2-methyl-5-(phosphooxymethyl)pyrimidine. Aminoimidazole ribotide + S-Adenosyl-L-methionine <=> 4-Amino-2-methyl-5-(phosphooxymethyl)pyrimidine + 5'-Deoxyadenosine + L-Methionine + Formate + CO (R03472, EC 4.1.99.17). Catalysed by phosphomethylpyrimidine synthase: thiC (PYH37_001816).
(7) 4-Amino-2-methyl-5-(phosphooxymethyl)pyrimidine => 4-Amino-5-hydroxymethyl-2-methylpyrimidine diphosphate. ATP + 4-Amino-2-methyl-5-(phosphooxymethyl)pyrimidine <=> ADP + 4-Amino-5-hydroxymethyl-2-methylpyrimidine diphosphate (R04509, EC 2.7.4.7). Catalysed by hydroxymethylpyrimidine/phosphomethylpyrimidine kinase: thiD (PYH37_000898).
(8) 4-Amino-5-hydroxymethyl-2-methylpyrimidine diphosphate + 2-(2-Carboxy-4-methylthiazol-5-yl)ethyl phosphate => Thiamin monophosphate. 4-Amino-5-hydroxymethyl-2-methylpyrimidine diphosphate + 2-(2-Carboxy-4-methylthiazol-5-yl)ethyl phosphate <=> Thiamin monophosphate + Diphosphate + CO2 (R10712, EC 2.5.1.3). Catalysed by thiamine-phosphate pyrophosphorylase: PYH37_001812, PYH37_005337.
(9) Thiamin monophosphate => Thiamin diphosphate. Reaction R00617. No gene is listed for this step.

[Pantothenate biosynthesis, valine/L-aspartate => pantothenate (module M00119, partly present)]
(1) L-Valine <=> 3-Methyl-2-oxobutanoic acid. L-Valine + 2-Oxoglutarate <=> 3-Methyl-2-oxobutanoic acid + L-Glutamate (R01214, EC 2.6.1.42). Catalysed by branched-chain amino acid aminotransferase: PYH37_003200, PYH37_004806.
(2) 3-Methyl-2-oxobutanoic acid => 2-Dehydropantoate. 5,10-Methylenetetrahydrofolate + 3-Methyl-2-oxobutanoic acid + H2O <=> Tetrahydrofolate + 2-Dehydropantoate (R01226, EC 2.1.2.11). Catalysed by 3-methyl-2-oxobutanoate hydroxymethyltransferase: PYH37_000414, panB (PYH37_004630).
(3) 2-Dehydropantoate => (R)-Pantoate. Reaction R02472. No gene is listed for this step.
(4) New starting compound: L-Aspartate => beta-Alanine. L-Aspartate <=> beta-Alanine + CO2 (R00489, EC 4.1.1.11). Catalysed by aspartate 1-decarboxylase: PYH37_005952.
(5) (R)-Pantoate + beta-Alanine => Pantothenate. ATP + (R)-Pantoate + beta-Alanine <=> AMP + Diphosphate + Pantothenate (R02473, EC 6.3.2.1). Catalysed by pantoate--beta-alanine ligase: panC (PYH37_004631).

[Lipoic acid biosynthesis, plants and bacteria, octanoyl-ACP => dihydrolipoyl-E2/H (module M00881, partly present)]
(1) Octanoyl-[acp] => [Lipoyl-carrier protein E2]-N6-octanoyl-L-lysine. Reaction R12427. No gene is listed for this step.
(2) [Lipoyl-carrier protein E2]-N6-octanoyl-L-lysine => Enzyme N6-(dihydrolipoyl)lysine. [Lipoyl-carrier protein E2]-N6-octanoyl-L-lysine + [Fe-S] cluster scaffold protein carrying a [4Fe-4S]2+ cluster + 2 S-Adenosyl-L-methionine + 2 Reduced [2Fe-2S] ferredoxin + 8 H+ <=> Enzyme N6-(dihydrolipoyl)lysine + [Fe-S] cluster scaffold protein + 2 Hydrogen sulfide + 4 Fe2+ + 2 L-Methionine + 2 5'-Deoxyadenosine + 2 Oxidized [2Fe-2S] ferredoxin (R12423, EC 2.8.1.8). Catalysed by lipoyl synthase: lipA (PYH37_003700).
(3) From the substrate of step 1: Octanoyl-[acp] => [Glycine cleavage system H]-N6-octanoyl-L-lysine. Reaction R12428. No gene is listed for this step.
(4) [Glycine cleavage system H]-N6-octanoyl-L-lysine => Dihydrolipoylprotein. [Glycine cleavage system H]-N6-octanoyl-L-lysine + [Fe-S] cluster scaffold protein carrying a [4Fe-4S]2+ cluster + 2 S-Adenosyl-L-methionine + 2 Reduced [2Fe-2S] ferredoxin + 8 H+ <=> Dihydrolipoylprotein + [Fe-S] cluster scaffold protein + 2 Hydrogen sulfide + 4 Fe2+ + 2 L-Methionine + 2 5'-Deoxyadenosine + 2 Oxidized [2Fe-2S] ferredoxin (R12424, EC 2.8.1.8). Catalysed by lipoyl synthase: lipA.

[Further reactions]
* Demethylmenaquinol => Menaquinol. Demethylmenaquinol + S-Adenosyl-L-methionine <=> Menaquinol + S-Adenosyl-L-homocysteine (R09736, EC 2.1.1.163). Catalysed by demethylmenaquinone methyltransferase / 2-methoxy-6-polyprenyl-1,4-benzoquinol methylase: ubiE.
* Coproporphyrin III => Fe-coproporphyrin III. Fe-coproporphyrin III + 2 H+ <=> Coproporphyrin III + Fe2+ (R11329, EC 4.99.1.9). Catalysed by protoporphyrin/coproporphyrin ferrochelatase: hemH.
* D-Fructose 6-phosphate => D-Mannose 6-phosphate. D-Mannose 6-phosphate <=> D-Fructose 6-phosphate (R00772, EC 5.3.1.8). Catalysed by mannose-6-phosphate isomerase: pmi (PYH37_005523).
* Glycine => 5-Aminolevulinate. Succinyl-CoA + Glycine <=> 5-Aminolevulinate + CoA + CO2 (R00830, EC 2.3.1.37). Catalysed by 5-aminolevulinate synthase: hemA (PYH37_000531), hemA (PYH37_005541).
* Sirohydrochlorin => Siroheme. Siroheme + 2 H+ <=> Fe2+ + Sirohydrochlorin (R02864, EC 4.99.1.4). Catalysed by uroporphyrin-III C-methyltransferase / precorrin-2 dehydrogenase / sirohydrochlorin ferrochelatase: PYH37_001121, cysG.
* D-Glucose 1-phosphate => UDP-glucose. UTP + D-Glucose 1-phosphate <=> Diphosphate + UDP-glucose (R00289, EC 2.7.7.9). Catalysed by UTP--glucose-1-phosphate uridylyltransferase: PYH37_000894, galU (PYH37_005365).
* UDP-glucose => UDP-glucuronate. UDP-glucose + H2O + 2 NAD+ <=> UDP-glucuronate + 2 NADH + 2 H+ (R00286, EC 1.1.1.22). Catalysed by UDPglucose 6-dehydrogenase: rkpK (PYH37_003326).
* L-Gulonate => L-Gulono-1,4-lactone. L-Gulono-1,4-lactone + H2O <=> L-Gulonate (R02933, EC 3.1.1.17). Catalysed by gluconolactonase: PYH37_001257.
* Thiamine => Thiamin diphosphate. ATP + Thiamine <=> AMP + Thiamin diphosphate (R00619, EC 2.7.6.2). Catalysed by thiamine pyrophosphokinase: PYH37_005728.
* [5-(Aminomethyl)furan-3-yl]methyl phosphate => [5-(Aminomethyl)furan-3-yl]methyl diphosphate. [5-(Aminomethyl)furan-3-yl]methyl phosphate + ATP <=> [5-(Aminomethyl)furan-3-yl]methyl diphosphate + ADP (R11039, EC 2.7.4.31). Catalysed by 5-(aminomethyl)-3-furanmethanol phosphate kinase: PYH37_006420.
* 3-Aminopropanal => beta-Alanine. 3-Aminopropanal + NAD+ + H2O <=> beta-Alanine + NADH + H+ (R00904, EC 1.2.1.3). Catalysed by aldehyde dehydrogenase (NAD+): PYH37_000924, PYH37_003917, PYH37_005068.
* 8-Amino-7-(carboxyamino)nonanoate => Dethiobiotin. 8-Amino-7-(carboxyamino)nonanoate + ATP <=> Dethiobiotin + ADP + Orthophosphate (R12934, EC 6.3.3.3). Catalysed by dethiobiotin synthetase: bioD.
* Chorismate => 4-Amino-4-deoxychorismate. Chorismate + L-Glutamine <=> 4-Amino-4-deoxychorismate + L-Glutamate (R01716, EC 2.6.1.85). Catalysed by para-aminobenzoate synthetase component I: PYH37_005354.
* 4-Amino-4-deoxychorismate => 4-Aminobenzoate. 4-Amino-4-deoxychorismate <=> 4-Aminobenzoate + Pyruvate (R05553, EC 4.1.3.38). Catalysed by 4-amino-4-deoxychorismate lyase: PYH37_005355.
* Phylloquinone => Phylloquinol. Phylloquinone + NADH + H+ <=> Phylloquinol + NAD+ (R03816, EC 1.6.5.2). Catalysed by NAD(P)H dehydrogenase (quinone): PYH37_000911, PYH37_001245; NAD(P)H dehydrogenase (quinone): PYH37_004536, PYH37_004547.
* Heme => Heme O. Heme + H2O + trans,trans-Farnesyl diphosphate <=> Heme O + Diphosphate (R07411, EC 2.5.1.141). Catalysed by heme o synthase: PYH37_003119.
* Heme O => Heme A. Heme O + H2O + 2 Acceptor <=> Heme A + 2 Reduced acceptor (R07412, EC 1.17.99.9). Catalysed by heme a synthase: PYH37_003476.
* GTP => 7,8-Dihydroneopterin 3'-triphosphate. GTP + H2O <=> 7,8-Dihydroneopterin 3'-triphosphate + Formate (R00424, EC 3.5.4.16). Catalysed by GTP cyclohydrolase IA: folE.
* 7,8-Dihydroneopterin 3'-triphosphate => 6-Pyruvoyltetrahydropterin. 7,8-Dihydroneopterin 3'-triphosphate <=> 6-Pyruvoyltetrahydropterin + Triphosphate (R04286, EC 4.2.3.12). Catalysed by 6-pyruvoyltetrahydropterin/6-carboxytetrahydropterin synthase: queD (PYH37_000875).
* 4-Methyl-5-(2-phosphooxyethyl)thiazole + 4-Amino-5-hydroxymethyl-2-methylpyrimidine diphosphate => Thiamin monophosphate. 4-Amino-5-hydroxymethyl-2-methylpyrimidine diphosphate + 4-Methyl-5-(2-phosphooxyethyl)thiazole <=> Diphosphate + Thiamin monophosphate (R03223, EC 2.5.1.3). Catalysed by thiamine-phosphate pyrophosphorylase: PYH37_001812, PYH37_005337.
* Menaquinone => Menaquinol. Menaquinone + H+ + NADH <=> Menaquinol + NAD+ (R02964, EC 1.6.5.2). Catalysed by NAD(P)H dehydrogenase (quinone): PYH37_000911, PYH37_001245; NAD(P)H dehydrogenase (quinone): PYH37_004536, PYH37_004547.
* NAD+ => NADP+. ATP + NAD+ <=> ADP + NADP+ (R00104, EC 2.7.1.23). Catalysed by NAD+ kinase: PYH37_003576.
* Dihydrofolate <=> Folate. Dihydrofolate + NAD+ <=> Folate + NADH + H+ (R02235, EC 1.5.1.3). Catalysed by dihydrofolate reductase: PYH37_004586.
* Folate => Tetrahydrofolate. Tetrahydrofolate + 2 NAD+ <=> Folate + 2 NADH + 2 H+ (R00937, EC 1.5.1.3). Catalysed by dihydrofolate reductase: PYH37_004586.
* Tetrahydrofolate <=> THF-L-glutamate. ATP + Tetrahydrofolate + L-Glutamate <=> ADP + Orthophosphate + THF-L-glutamate (R00942, EC 6.3.2.17). Catalysed by dihydrofolate synthase / folylpolyglutamate synthase: PYH37_002221.
* Folate => Tetrahydrofolate. Tetrahydrofolate + 2 NADP+ <=> Folate + 2 NADPH + 2 H+ (R00940, EC 1.5.1.3). Catalysed by dihydrofolate reductase: PYH37_004586.
* Dihydrofolate <=> Folate. Dihydrofolate + NADP+ <=> Folate + NADPH + H+ (R02236, EC 1.5.1.3). Catalysed by dihydrofolate reductase: PYH37_004586.
* UDP-glucuronate <=> UDP-D-galacturonate (R01385, EC 5.1.3.6). Catalysed by UDP-glucuronate 4-epimerase: PYH37_003327.
* Thiamine => 5-(2-Hydroxyethyl)-4-methylthiazole + 4-Amino-5-hydroxymethyl-2-methylpyrimidine. Thiamine + H2O <=> 4-Amino-5-hydroxymethyl-2-methylpyrimidine + 5-(2-Hydroxyethyl)-4-methylthiazole + H+ (R02133, EC 3.5.99.2). Catalysed by thiaminase (transcriptional activator TenA): PYH37_000373.
* 4-Amino-5-hydroxymethyl-2-methylpyrimidine => 4-Amino-2-methyl-5-(phosphooxymethyl)pyrimidine. ATP + 4-Amino-5-hydroxymethyl-2-methylpyrimidine <=> ADP + 4-Amino-2-methyl-5-(phosphooxymethyl)pyrimidine (R03471, EC 2.7.1.49). Catalysed by hydroxymethylpyrimidine/phosphomethylpyrimidine kinase: thiD.
* Enzyme N6-(dihydrolipoyl)lysine <=> Enzyme N6-(lipoyl)lysine. Enzyme N6-(dihydrolipoyl)lysine + NAD+ <=> Enzyme N6-(lipoyl)lysine + NADH + H+ (R07618, EC 1.8.1.4). Catalysed by dihydrolipoyl dehydrogenase: lpdA (PYH37_003698), lpdA (PYH37_005490), lpdA (PYH37_005593).
* Pyridoxal <=> Pyridoxal phosphate. ATP + Pyridoxal <=> ADP + Pyridoxal phosphate (R00174, EC 2.7.1.35). Catalysed by pyridoxine kinase: pdxY (PYH37_005788).
* L-Methionine => S-Adenosyl-L-methionine. Orthophosphate + Diphosphate + S-Adenosyl-L-methionine <=> ATP + L-Methionine + H2O (R00177, EC 2.5.1.6). Catalysed by S-adenosylmethionine synthetase: metK (PYH37_002620).
* Nicotinamide => Nicotinate. Nicotinamide + H2O <=> Nicotinate + Ammonia (R01268, EC 3.5.1.19). Catalysed by nicotinamidase/pyrazinamidase: pncA (PYH37_002784).
* Nicotinate => Nicotinate D-ribonucleotide. Nicotinate D-ribonucleotide + Diphosphate + ADP + Orthophosphate <=> Nicotinate + 5-Phospho-alpha-D-ribose 1-diphosphate + ATP + H2O + H+ (R01724, EC 6.3.4.21). Catalysed by nicotinate phosphoribosyltransferase: pncB (PYH37_002785).
* Cob(I)alamin => Cobamide coenzyme. ATP + Cob(I)alamin <=> Triphosphate + Cobamide coenzyme (R01492, EC 2.5.1.17). Catalysed by cob(I)alamin adenosyltransferase: PYH37_005140; cob(I)alamin adenosyltransferase: cobO.
* Pyridoxine <=> Pyridoxine phosphate. ATP + Pyridoxine <=> ADP + Pyridoxine phosphate (R01909, EC 2.7.1.35). Catalysed by pyridoxine kinase: pdxY.
* 3-(4-Hydroxyphenyl)pyruvate => Homogentisate. 3-(4-Hydroxyphenyl)pyruvate + Oxygen <=> Homogentisate + CO2 (R02521, EC 1.13.11.27). Catalysed by 4-hydroxyphenylpyruvate dioxygenase: hppD (PYH37_005498).
* L-Cysteine => [Enzyme]-S-sulfanylcysteine. [Enzyme]-cysteine + L-Cysteine <=> [Enzyme]-S-sulfanylcysteine + L-Alanine (R07460, EC 2.8.1.7). Catalysed by cysteine desulfurase: PYH37_004127, nifS (PYH37_005852).
* Reduced FMN => Dimethylbenzimidazole. Reduced FMN + Oxygen <=> Dimethylbenzimidazole + D-Erythrose 4-phosphate + H2O (R09083, EC 1.13.11.79). Catalysed by 5,6-dimethylbenzimidazole synthase: bluB (PYH37_004223).
* 7,8-Dihydrobiopterin => Tetrahydrobiopterin. Tetrahydrobiopterin + NADP+ <=> 7,8-Dihydrobiopterin + NADPH + H+ (R11765, EC 1.5.1.3). Catalysed by dihydrofolate reductase: PYH37_004586.
* THF-polyglutamate <=> THF-polyglutamate. ATP + THF-polyglutamate(n) + L-Glutamate <=> ADP + Orthophosphate + THF-polyglutamate(n+1) (R04241, EC 6.3.2.17). Catalysed by dihydrofolate synthase / folylpolyglutamate synthase: PYH37_002221.

[Modules complete in this genome]
* Tetrahydrofolate biosynthesis, GTP => THF (M00126)
* Adenine ribonucleotide biosynthesis, IMP => ADP,ATP (M00049)
* Pyrimidine ribonucleotide biosynthesis, UMP => UDP/UTP,CDP/CTP (M00052)
* C1-unit interconversion, prokaryotes (M00140)
* NAD biosynthesis, aspartate => quinolinate => NAD (M00115)
* Glutathione biosynthesis, glutamate => glutathione (M00118)
* Coenzyme A biosynthesis, pantothenate => CoA (M00120)
* Biotin biosynthesis, pimeloyl-ACP/CoA => biotin (M00123)
* Molybdenum cofactor biosynthesis, GTP => molybdenum cofactor (M00880)
* Cobalamin biosynthesis, aerobic, uroporphyrinogen III => precorrin 2 => cobyrinate a,c-diamide (M00925)
